Pathway: Glyoxylate and dicarboxylate metabolism - Chlamydia trachomatis F/SotonF3
KEGG pathway ctrf00630
Organism: Chlamydia trachomatis F/SotonF3 (Prokaryotes > Bacteria > Chlamydiota > Chlamydia)
Genes are placed on KEGG's reference pathway by orthology. The organism may not use every step.
Only part of this genome's gene assignments is listed here.
Class: Metabolism > Carbohydrate metabolism

Reactions
- Glycine => L-Serine. 5,10-Methylenetetrahydrofolate + Glycine + H2O <=> Tetrahydrofolate + L-Serine (R00945, EC 2.1.2.1). Catalysed by glycine hydroxymethyltransferase: SOTONF3_00456.
- Glycine => Ammonia. Glycine + Tetrahydrofolate + NAD+ <=> 5,10-Methylenetetrahydrofolate + Ammonia + CO2 + NADH + H+ (R01221, EC 1.4.1.27). Catalysed by dihydrolipoyl dehydrogenase: SOTONF3_00589.
- (S)-Malate <=> Oxaloacetate. (S)-Malate + NAD+ <=> Oxaloacetate + NADH + H+ (R00342, EC 1.1.1.37). Catalysed by malate dehydrogenase: SOTONF3_00395.
